A KEGG organism pathway
Organism: Burkholderia multivorans ATCC 17616 (JGI) (Prokaryotes > Bacteria > Betaproteobacteria > Burkholderia)
Genes are placed on KEGG's reference pathway by orthology. The organism may not use every step.

[Reaction sequence 1]
1. Uracil <=> 5,6-Dihydrouracil. 5,6-Dihydrouracil + NAD+ <=> Uracil + NADH + H+ (R00977, EC 1.3.1.1). Catalysed by dihydropyrimidine dehydrogenase (NAD+) subunit PreT: Bmul_5350; dihydropyrimidine dehydrogenase (NAD+) subunit PreA: Bmul_5351.
2. 5,6-Dihydrouracil <=> 3-Ureidopropionate. 5,6-Dihydrouracil + H2O <=> 3-Ureidopropionate (R02269, EC 3.5.2.2). Catalysed by dihydropyrimidinase: Bmul_5353.
3. 3-Ureidopropionate => beta-Alanine. 3-Ureidopropionate + H2O <=> beta-Alanine + CO2 + Ammonia (R00905, EC 3.5.1.6). Catalysed by beta-ureidopropionase / N-carbamoyl-L-amino-acid hydrolase: Bmul_2063, Bmul_4490, Bmul_3964, Bmul_5349, Bmul_5235.
4. New starting compound: Thymine <=> (R)-5,6-Dihydrothymine. (R)-5,6-Dihydrothymine + NAD+ <=> Thymine + NADH + H+ (R11026, EC 1.3.1.1). Catalysed by dihydropyrimidine dehydrogenase (NAD+) subunit PreT: Bmul_5350; dihydropyrimidine dehydrogenase (NAD+) subunit PreA: Bmul_5351.
5. (R)-5,6-Dihydrothymine <=> (R)-3-Ureidoisobutyrate. (R)-5,6-Dihydrothymine + H2O <=> (R)-3-Ureidoisobutyrate (R03055, EC 3.5.2.2). Catalysed by dihydropyrimidinase: Bmul_5353.
6. (R)-3-Ureidoisobutyrate => (R)-3-Amino-2-methylpropanoate. (R)-3-Ureidoisobutyrate + H2O <=> (R)-3-Amino-2-methylpropanoate + CO2 + Ammonia (R04666, EC 3.5.1.6). Catalysed by beta-ureidopropionase / N-carbamoyl-L-amino-acid hydrolase: Bmul_2063, Bmul_4490, Bmul_3964, Bmul_5349, Bmul_5235.

[Reaction sequence 2]
1. UDP => dUDP. dUDP + Thioredoxin disulfide + H2O <=> Thioredoxin + UDP (R02018, EC 1.17.4.1). Catalysed by ribonucleoside-diphosphate reductase alpha chain: Bmul_5876, Bmul_2789; ribonucleoside-diphosphate reductase beta chain: Bmul_2788.
2. dUDP <=> dUTP. ATP + dUDP <=> ADP + dUTP (R02331, EC 2.7.4.6). Catalysed by nucleoside-diphosphate kinase: Bmul_1460.
3. dUTP => dUMP. dUTP + H2O <=> dUMP + Diphosphate (R02100, EC 3.6.1.23). Catalysed by dUTP diphosphatase: Bmul_0780.
4. dUMP => dTMP. dUMP + 5,10-Methylenetetrahydrofolate <=> Dihydrofolate + dTMP (R02101, EC 2.1.1.45). Catalysed by thymidylate synthase: Bmul_2218.
5. dTMP => dTDP. ATP + dTMP <=> ADP + dTDP (R02094, EC 2.7.4.9). Catalysed by dTMP kinase: Bmul_1381.
6. dTDP <=> dTTP. ATP + dTDP <=> ADP + dTTP (R02093, EC 2.7.4.6). Catalysed by nucleoside-diphosphate kinase: Bmul_1460.

[Reaction sequence 3]
1. UMP <=> UDP. ATP + UMP <=> ADP + UDP (R00158, EC 2.7.4.22). Catalysed by uridylate kinase: Bmul_1259.
2. UDP <=> UTP. ATP + UDP <=> ADP + UTP (R00156, EC 2.7.4.6). Catalysed by nucleoside-diphosphate kinase: Bmul_1460.
3. UTP => CTP. ATP + UTP + Ammonia <=> ADP + Orthophosphate + CTP (R00571, EC 6.3.4.2). Catalysed by CTP synthase: Bmul_1161. Alternatively: ATP + UTP + L-Glutamine + H2O <=> ADP + Orthophosphate + CTP + L-Glutamate (R00573, EC 6.3.4.2). Catalysed by CTP synthase: Bmul_1161.
4. CTP <=> CDP. ATP + CDP <=> ADP + CTP (R00570, EC 2.7.4.6). Catalysed by nucleoside-diphosphate kinase: Bmul_1460.

[Reaction sequence 4]
1. ADP => dADP. dADP + Thioredoxin disulfide + H2O <=> Thioredoxin + ADP (R02017, EC 1.17.4.1). Catalysed by ribonucleoside-diphosphate reductase alpha chain: Bmul_5876, Bmul_2789; ribonucleoside-diphosphate reductase beta chain: Bmul_2788.
2. dADP => dATP. ATP + dADP <=> ADP + dATP (R01137, EC 2.7.4.6). Catalysed by nucleoside-diphosphate kinase: Bmul_1460.
3. New starting compound: GDP => dGDP. dGDP + Thioredoxin disulfide + H2O <=> GDP + Thioredoxin (R02019, EC 1.17.4.1). Catalysed by ribonucleoside-diphosphate reductase alpha chain: Bmul_5876, Bmul_2789; ribonucleoside-diphosphate reductase beta chain: Bmul_2788.
4. dGDP => dGTP. ATP + dGDP <=> ADP + dGTP (R01857, EC 2.7.4.6). Catalysed by nucleoside-diphosphate kinase: Bmul_1460.
5. New starting compound: CDP => dCDP. dCDP + Thioredoxin disulfide + H2O <=> Thioredoxin + CDP (R02024, EC 1.17.4.1). Catalysed by ribonucleoside-diphosphate reductase alpha chain: Bmul_5876, Bmul_2789; ribonucleoside-diphosphate reductase beta chain: Bmul_2788.
6. dCDP <=> dCTP. ATP + dCDP <=> ADP + dCTP (R02326, EC 2.7.4.6). Catalysed by nucleoside-diphosphate kinase: Bmul_1460.
7. New starting compound: UDP => dUDP. Reaction R02018 (Bmul_5876, Bmul_2789, Bmul_2788), as in step 1 of reaction sequence 2.
8. dUDP <=> dUTP. Reaction R02331 (Bmul_1460), as in step 2 of reaction sequence 2.

[Reaction sequence 5]
1. L-Glutamine => Carbamoyl phosphate. 2 ATP + L-Glutamine + HCO3- + H2O <=> 2 ADP + Orthophosphate + L-Glutamate + Carbamoyl phosphate (R00575, EC 6.3.5.5). Catalysed by carbamoyl-phosphate synthase large subunit: Bmul_2028; carbamoyl-phosphate synthase small subunit: Bmul_2030.
2. Carbamoyl phosphate => N-Carbamoyl-L-aspartate. Carbamoyl phosphate + L-Aspartate <=> Orthophosphate + N-Carbamoyl-L-aspartate (R01397, EC 2.1.3.2). Catalysed by aspartate carbamoyltransferase catalytic subunit: Bmul_3798, Bmul_2521.
3. N-Carbamoyl-L-aspartate <=> (S)-Dihydroorotate. (S)-Dihydroorotate + H2O <=> N-Carbamoyl-L-aspartate (R01993, EC 3.5.2.3). Catalysed by dihydroorotase: Bmul_2708, Bmul_2520.
4. (S)-Dihydroorotate <=> Orotate. (S)-Dihydroorotate + Quinone <=> Orotate + Hydroquinone (R01868, EC 1.3.5.2). Catalysed by dihydroorotate dehydrogenase: Bmul_1678.
5. Orotate + 5-Phospho-alpha-D-ribose 1-diphosphate <=> Orotidine 5'-phosphate. Orotidine 5'-phosphate + Diphosphate <=> Orotate + 5-Phospho-alpha-D-ribose 1-diphosphate (R01870, EC 2.4.2.10). Catalysed by orotate phosphoribosyltransferase: Bmul_0219.
6. Orotidine 5'-phosphate => UMP. Orotidine 5'-phosphate <=> UMP + CO2 (R00965, EC 4.1.1.23). Catalysed by orotidine-5'-phosphate decarboxylase: Bmul_2759.

[Further reactions]
3-Oxopropanoate => 3-Hydroxypropanoate. 3-Hydroxypropanoate + NADP+ <=> 3-Oxopropanoate + NADPH + H+ (R09289, EC 1.1.1.-). Catalysed by 3-hydroxy acid dehydrogenase / malonic semialdehyde reductase: Bmul_2582.
Uracil => UMP. UMP + Diphosphate <=> Uracil + 5-Phospho-alpha-D-ribose 1-diphosphate (R00966, EC 2.4.2.9). Catalysed by uracil phosphoribosyltransferase: Bmul_0985; pyrimidine operon attenuation protein / uracil phosphoribosyltransferase: Bmul_2522.
UMP => Uridine. UMP + H2O <=> Uridine + Orthophosphate (R00963, EC 3.1.3.5). Catalysed by 5'/3'-nucleotidase: Bmul_1450, Bmul_5232.
Uridine <=> Uracil. Uridine + Orthophosphate <=> Uracil + alpha-D-Ribose 1-phosphate (R01876, EC 2.4.2.2). Catalysed by purine/pyrimidine-nucleoside phosphorylase: Bmul_4104.
dUMP => dUDP. ATP + dUMP <=> ADP + dUDP (R02098, EC 2.7.4.9). Catalysed by dTMP kinase: Bmul_1381.
dUMP => Deoxyuridine. dUMP + H2O <=> Deoxyuridine + Orthophosphate (R02102, EC 3.1.3.5). Catalysed by 5'/3'-nucleotidase: Bmul_1450, Bmul_5232.
dTMP => Thymidine. dTMP + H2O <=> Thymidine + Orthophosphate (R01569, EC 3.1.3.5). Catalysed by 5'/3'-nucleotidase: Bmul_1450, Bmul_5232.
Thymidine <=> Thymine + 2-Deoxy-D-ribose 1-phosphate. Thymidine + Orthophosphate <=> Thymine + 2-Deoxy-D-ribose 1-phosphate (R01570, EC 2.4.2.2). Catalysed by purine/pyrimidine-nucleoside phosphorylase: Bmul_4104.
dTTP => dTMP. dTTP + H2O <=> dTMP + Diphosphate (R11323, EC 3.6.1.-). Catalysed by nucleoside triphosphate pyrophosphatase: Bmul_0978.
UTP => UMP. UTP + H2O <=> UMP + Diphosphate (R00662, EC 3.6.1.-). Catalysed by nucleoside triphosphate pyrophosphatase: Bmul_0978.
CTP => CMP. CTP + H2O <=> CMP + Diphosphate (R00515, EC 3.6.1.-). Catalysed by nucleoside triphosphate pyrophosphatase: Bmul_0978.
Cytosine => Uracil. Cytosine + H2O <=> Uracil + Ammonia (R00974, EC 3.5.4.1). Catalysed by cytosine/creatinine deaminase: Bmul_4281.
Cytosine <=> Cytidine. Cytidine + Orthophosphate <=> Cytosine + alpha-D-Ribose 1-phosphate (R02296, EC 2.4.2.2). Catalysed by purine/pyrimidine-nucleoside phosphorylase: Bmul_4104.
CMP => Cytidine. CMP + H2O <=> Cytidine + Orthophosphate (R00511, EC 3.1.3.5). Catalysed by 5'/3'-nucleotidase: Bmul_1450, Bmul_5232.
CMP <=> CDP. ATP + CMP <=> ADP + CDP (R00512, EC 2.7.4.25). Catalysed by CMP/dCMP kinase: Bmul_2258.
dCMP => Deoxycytidine. dCMP + H2O <=> Deoxycytidine + Orthophosphate (R01664, EC 3.1.3.5). Catalysed by 5'/3'-nucleotidase: Bmul_1450, Bmul_5232.
dCMP <=> dCDP. ATP + dCMP <=> ADP + dCDP (R01665, EC 2.7.4.25). Catalysed by CMP/dCMP kinase: Bmul_2258.
2'-Deoxy-5-hydroxymethylcytidine-5'-diphosphate => 2'-Deoxy-5-hydroxymethylcytidine-5'-triphosphate. 2'-Deoxy-5-hydroxymethylcytidine-5'-diphosphate + ATP <=> 2'-Deoxy-5-hydroxymethylcytidine-5'-triphosphate + ADP (R00139, EC 2.7.4.6). Catalysed by nucleoside-diphosphate kinase: Bmul_1460.
dCTP => dUTP. dCTP + H2O <=> dUTP + Ammonia (R02325, EC 3.5.4.13). Catalysed by dCTP deaminase: Bmul_0861.
5-Methylcytosine => Thymine. 5-Methylcytosine + H2O <=> Thymine + Ammonia (R01411, EC 3.5.4.1). Catalysed by cytosine/creatinine deaminase: Bmul_4281.
2',3'-Cyclic UMP => 3'-UMP. 2',3'-Cyclic UMP + H2O <=> 3'-UMP (R03538, EC 3.1.4.16). Catalysed by 2',3'-cyclic-nucleotide 2'-phosphodiesterase / 3'-nucleotidase: Bmul_0402.
3'-UMP => Uridine. 3'-UMP + H2O <=> Uridine + Orthophosphate (R01877, EC 3.1.3.6). Catalysed by 2',3'-cyclic-nucleotide 2'-phosphodiesterase / 3'-nucleotidase: Bmul_0402; 5'/3'-nucleotidase: Bmul_1450, Bmul_5232.
2',3'-Cyclic CMP => 3'-CMP. 2',3'-Cyclic CMP + H2O <=> 3'-CMP (R03929, EC 3.1.4.16). Catalysed by 2',3'-cyclic-nucleotide 2'-phosphodiesterase / 3'-nucleotidase: Bmul_0402.
3'-CMP => Cytidine. 3'-CMP + H2O <=> Cytidine + Orthophosphate (R02370, EC 3.1.3.6). Catalysed by 2',3'-cyclic-nucleotide 2'-phosphodiesterase / 3'-nucleotidase: Bmul_0402; 5'/3'-nucleotidase: Bmul_1450, Bmul_5232.

Name of this pathway: Pyrimidine metabolism - Burkholderia multivorans ATCC 17616 (JGI)
KEGG pathway bmu00240
Class: Metabolism > Nucleotide metabolism

[Modules complete in this genome]
Pyrimidine degradation, uracil => beta-alanine, thymine => 3-aminoisobutanoate (M00046)
Pyrimidine ribonucleotide biosynthesis, UMP => UDP/UTP,CDP/CTP (M00052)
Deoxyribonucleotide biosynthesis, ADP/GDP/CDP/UDP => dATP/dGTP/dCTP/dUTP (M00053)
Pyrimidine deoxyribonucleotide biosynthesis, UDP => dTTP (M00938)
